blankName (saracardoso/Metabolic_Models): Bile acid biosynthesis (part 1 of 2)
Organism: Homo sapiens
230 reactions and 97 genes.

1. MAR01581, EC 1.14.13.17
   cholesterol + H+ + NADPH + O2 => 7alpha-hydroxycholesterol + H2O + NADP+  (endoplasmic reticulum)
   Genes: CYP7A1
   Evidence: PMID 1591235, 2106520, 7288293

2. MAR01584, EC 1.1.1.181
   7alpha-hydroxycholesterol + NAD+ => 7alpha-hydroxycholest-4-en-3-one + H+ + NADH  (endoplasmic reticulum)
   Genes: HSD3B7

3. MAR01589, EC 1.14.13.95
   7alpha-hydroxycholest-4-en-3-one + H+ + NADPH + O2 => 7alpha,12alpha-dihydroxycholest-4-en-3-one + H2O + NADP+  (endoplasmic reticulum)
   Genes: CYP8B1
   Evidence: PMID 1591235, 6806291 Closed in the default model.

4. MAR01590, EC 1.14.13.95
   7alpha-hydroxycholest-4-en-3-one + H+ + NADH + O2 => 7alpha,12alpha-dihydroxycholest-4-en-3-one + H2O + NAD+  (endoplasmic reticulum)
   Genes: CYP8B1 Closed in the default model.

5. Cholest-5-Ene-3Beta, 7Alpha-Diol:NAD+ 3-Oxidoreductase Bile Acid Biosynthesis (MAR02184), EC 1.1.1.181
   25-hydroxycholesterol + NADP+ <=> 7alpha-hydroxycholest-4-en-3-one + H+ + NADPH  (endoplasmic reticulum)
   Genes: HSD3B7
   Evidence: PMID 12679481

6. MAR01585, EC 1.1.1.181
   7alpha-hydroxycholesterol + NADP+ => 7alpha-hydroxycholest-4-en-3-one + H+ + NADPH  (endoplasmic reticulum)
   Genes: HSD3B7
   Evidence: PMID 12679481

7. MAR01595, EC 1.3.1.3, 1.3.99.6
   7alpha,12alpha-dihydroxycholest-4-en-3-one + H+ + NADPH => 7alpha,12alpha-dihydroxy-5beta-cholestan-3-one + NADP+  (cytosol)
   Genes: AKR1D1
   Evidence: PMID 7508385 Closed in the default model.

8. MAR01598, EC 1.1.1.50
   7alpha,12alpha-dihydroxy-5beta-cholestan-3-one + H+ + NADH => 5beta-cholestan-3alpha,7alpha,12alpha-triol + NAD+  (cytosol)
   Genes: AKR1C4
   Evidence: PMID 1591235, 3459552 Closed in the default model.

9. MAR01604, EC 1.14.13.15
   5beta-cholestan-3alpha,7alpha,12alpha-triol + H+ + NADPH + O2 => 5beta-cholestane-3alpha,7alpha,12alpha,26-tetrol + H2O + NADP+  (cytosol)
   Genes: CYP27A1
   Evidence: PMID 1591235, 271969, 4026854, 7077149

10. MAR01608, EC 1.14.13.15
   5beta-cholestane-3alpha,7alpha,12alpha,26-tetrol + NAD+ => 3alpha,7alpha,12alpha-trihydroxy-5beta-cholestan-26-al + H+ + NADH  (cytosol)
   Genes: CYP27A1
   Evidence: PMID 1591235, 6338006

11. MAR01611, EC 1.14.13.15
   3alpha,7alpha,12alpha-trihydroxy-5beta-cholestan-26-al + H2O + NAD+ => 3alpha,7alpha,12alpha-trihydroxy-5beta-cholestanate + 2 H+ + NADH  (cytosol)
   Genes: CYP27A1
   Evidence: PMID 1591235, 5723340, 5914340

12. MAR01627, EC 6.2.1.7
   3alpha,7alpha,12alpha-trihydroxy-5beta-cholestanate + ATP + CoA => 25(R)THCA-CoA + AMP + PPi  (cytosol)
   Genes: SLC27A5 or SLC27A2
   Evidence: PMID 10479480, 10749848, 11980911

13. Aldehyde Dehydrogenase (NAD+) (MAR03815), EC 1.2.1.3
   3alpha,7alpha,12alpha-trihydroxy-5beta-cholestanate + 2 H+ + NADH <=> H2O + NAD+ + 3alpha,7alpha,12alpha-trihydroxy-5beta-cholestan-27-al  (cytosol)
   Genes: ALDH3A1 or ALDH9A1
   Evidence: PMID 1591235

14. RE2626C (MAR03210)
   H2O + NADP+ + 3alpha,7alpha,12alpha-trihydroxy-5beta-cholestan-27-al => 3alpha,7alpha,12alpha-trihydroxy-5beta-cholestanate + 2 H+ + NADPH  (cytosol)
   Evidence: PMID 9210654, 9660774 Closed in the default model.

15. RE3252C (MAR03774)
   5beta-cholestane-3alpha,7alpha,12alpha,27,27-pentaol <=> H2O + 3alpha,7alpha,12alpha-trihydroxy-5beta-cholestan-27-al  (cytosol)
   Evidence: PMID 9210654, 9660774

16. MAR01803, EC 1.14.13.15
   3alpha,7alpha,12alpha-trihydroxy-5beta-cholestan-26-al + H+ + NADH <=> 5beta-cholestane-3alpha,7alpha,12alpha,27-tetraol + NAD+  (cytosol)
   Genes: CYP27A1
   Evidence: PMID 9660774

17. MAR01804, EC 1.14.13.-
   5beta-cholestane-3alpha,7alpha,12alpha,27-tetraol + H+ + NADPH + O2 => 5beta-cholestane-3alpha,7alpha,12alpha,27,27-pentaol + H2O + NADP+  (cytosol)
   Genes: CYP2E1 or CYP27A1
   Evidence: PMID 9210654, 9660774

18. RE3251C (MAR03766)
   5beta-cholestane-3alpha,7alpha,12alpha,26-tetrol + H+ + NADPH + O2 => 5beta-cholestane-3alpha,7alpha,12alpha,27,27-pentaol + H2O + NADP+  (cytosol)
   Evidence: PMID 9210654, 9660774 Closed in the default model.

19. MAR01599, EC 1.1.1.50, 1.1.1.213
   7alpha,12alpha-dihydroxy-5beta-cholestan-3-one + H+ + NADPH => 5beta-cholestan-3alpha,7alpha,12alpha-triol + NADP+  (cytosol)
   Genes: AKR1C2 or AKR1C1 or AKR1C3 or AKR1C4
   Evidence: PMID 1591235, 3459552 Closed in the default model.

20. MAR01605, EC 1.14.13.15
   5beta-cholestan-3alpha,7alpha,12alpha-triol + H+ + NADPH + O2 => 5beta-cholestane-3alpha,7alpha,12alpha,26-tetrol + H2O + NADP+  (mitochondria)
   Genes: CYP27A1
   Evidence: PMID 1708392, 2019602, 9660774

21. MAR01609, EC 1.14.13.15
   5beta-cholestane-3alpha,7alpha,12alpha,26-tetrol + NAD+ => 3alpha,7alpha,12alpha-trihydroxy-5beta-cholestan-26-al + H+ + NADH  (mitochondria)
   Genes: CYP27A1

22. MAR01613, EC 1.14.13.15
   3alpha,7alpha,12alpha-trihydroxy-5beta-cholestan-26-al + NADH + O2 => 3alpha,7alpha,12alpha-trihydroxy-5beta-cholestanate + H2O + NAD+  (mitochondria)
   Genes: CYP27A1

23. RE2626M (MAR03214)
   3alpha,7alpha,12alpha-trihydroxy-5beta-cholestan-27-al + H2O + NADP+ <=> 3alpha,7alpha,12alpha-trihydroxy-5beta-cholestanate + 2 H+ + NADPH  (mitochondria)
   Genes: CYP27A1
   Evidence: PMID 9210654, 9660774

24. Aldehyde Dehydrogenase (NAD+) (MAR03817), EC 1.2.1.3
   3alpha,7alpha,12alpha-trihydroxy-5beta-cholestanate + 2 H+ + NADH => 3alpha,7alpha,12alpha-trihydroxy-5beta-cholestan-27-al + H2O + NAD+  (mitochondria)
   Genes: ALDH2 or ALDH1B1 or ALDH7A1
   Evidence: PMID 1591235 Closed in the default model.

25. MAR01806, EC 1.14.13.15
   3alpha,7alpha,12alpha-trihydroxy-5beta-cholestan-27-al + H+ + NADH <=> 5beta-cholestane-3alpha,7alpha,12alpha,27-tetraol + NAD+  (mitochondria)
   Genes: CYP27A1
   Evidence: PMID 9660774

26. MAR01802, EC 1.14.13.-
   5beta-cholestan-3alpha,7alpha,12alpha-triol + H+ + NADPH + O2 <=> 5beta-cholestane-3alpha,7alpha,12alpha,27-tetraol + H2O + NADP+  (mitochondria)
   Genes: CYP2E1 or CYP27A1
   Evidence: PMID 9660774, 9660774, 9210654

27. MAR01805, EC 1.14.13.-
   5beta-cholestane-3alpha,7alpha,12alpha,27-tetraol + H+ + NADPH + O2 => 5beta-cholestane-3alpha,7alpha,12alpha,27,27-pentaol + H2O + NADP+  (mitochondria)
   Genes: CYP2E1 or CYP27A1
   Evidence: PMID 9210654, 9660774 Closed in the default model.

28. MAR01807, EC 1.14.13.15
   3alpha,7alpha,12alpha-trihydroxy-5beta-cholestan-27-al + H2O <=> 5beta-cholestane-3alpha,7alpha,12alpha,27,27-pentaol  (mitochondria)
   Genes: CYP27A1
   Evidence: PMID 9210654, 9660774

29. RE2625M (MAR03209), EC 1.14.13.67
   5beta-cholestane-3alpha,7alpha,12alpha,26-tetrol + NAD+ <=> 3alpha,7alpha,12alpha-trihydroxy-5beta-cholestan-27-al + H+ + NADH  (mitochondria)
   Genes: CYP27A1
   Evidence: PMID 9660774

30. MAR01614, EC 1.14.13.15
   3alpha,7alpha,12alpha-trihydroxy-5beta-cholestan-26-al + NADPH + O2 => 3alpha,7alpha,12alpha-trihydroxy-5beta-cholestanate + H2O + NADP+  (mitochondria)
   Genes: CYP27A1
   Evidence: PMID 1708392, 9660774

31. MAR01610, EC 1.14.13.15
   5beta-cholestane-3alpha,7alpha,12alpha,26-tetrol + NADP+ => 3alpha,7alpha,12alpha-trihydroxy-5beta-cholestan-26-al + H+ + NADPH  (mitochondria)
   Genes: CYP27A1
   Evidence: PMID 1708392, 9660774

32. RE3251M (MAR03768)
   5beta-cholestane-3alpha,7alpha,12alpha,26-tetrol + H+ + NADPH + O2 => 5beta-cholestane-3alpha,7alpha,12alpha,27,27-pentaol + H2O + NADP+  (mitochondria)
   Genes: CYP27A1
   Evidence: PMID 9210654, 9660774

33. MAR01624, EC 6.2.1.7
   3alpha,7alpha,12alpha-trihydroxy-5beta-cholestanate + ATP + CoA => 25(R)THCA-CoA + AMP + PPi  (endoplasmic reticulum)
   Genes: SLC27A5 or SLC27A2
   Evidence: PMID 10198260, 3183523, 8301225

34. MAR01625, EC 6.2.1.7
   3alpha,7alpha,12alpha-trihydroxy-5beta-cholestanate + ATP + CoA => 25(R)THCA-CoA + AMP + PPi  (peroxisome)
   Genes: SLC27A5 or SLC27A2

35. MAR01632, EC 5.1.99.4
   25(R)THCA-CoA => 25(S)THCA-CoA  (peroxisome)
   Genes: AMACR
   Evidence: PMID 11864182, 11060344, 10709654, 11060344, 11060344

36. MAR01638, EC 1.3.3.6, 1.17.99.-
   25(S)THCA-CoA + FADH2 + O2 => 3alpha,7alpha,12alpha-trihydroxy-5beta-cholest-24-enoyl-CoA + FAD + 2 H2O  (peroxisome)
   Genes: ACOX3 or ACOX1

37. MAR01642, EC 4.2.1.107
   3alpha,7alpha,12alpha-trihydroxy-5beta-cholest-24-enoyl-CoA + H2O => (24R,25R)3alpha,7alpha,12alpha,24-tetrahydroxy-5beta-cholestanoyl-CoA  (peroxisome)
   Genes: ACAA1 and EHHADH and HSD17B4
   Evidence: PMID 8902629 Closed in the default model.

38. MAR01646, EC 1.1.1.35, 1.1.1.211
   (24R,25R)3alpha,7alpha,12alpha,24-tetrahydroxy-5beta-cholestanoyl-CoA + NAD+ => 3alpha,7alpha,12alpha-trihydroxy-5beta-24-oxocholestanoyl-CoA + H+ + NADH  (peroxisome)
   Genes: ACAA1 and EHHADH and HSD17B4
   Evidence: PMID 11330072

39. MAR01652, EC 2.3.1.176, 2.3.1.16
   3alpha,7alpha,12alpha-trihydroxy-5beta-24-oxocholestanoyl-CoA + CoA => choloyl-CoA + propanoyl-CoA  (peroxisome)
   Genes: ACAA1 or SCP2 or MYO5B
   Evidence: PMID 1121274, 11356164, 6378901

40. MAR01663, EC 3.1.2.27
   choloyl-CoA + H2O => cholate + CoA + H+  (peroxisome)
   Genes: ACOT8
   Evidence: PMID 11454857, 10944470, 10817395, 11673457

41. MAR01667, EC 2.3.1.65
   choloyl-CoA + taurine => CoA + taurocholate  (peroxisome)
   Genes: BAAT
   Evidence: PMID 10884298, 12239217, 12543708, 15026425, 3741411, 6884990 Closed in the default model.

42. Bile Acid Coenzyme A: Amino Acid N-Acyltransferase (MAR00083), EC 2.3.1.65
   choloyl-CoA + glycine => CoA + glycocholate  (peroxisome)
   Genes: BAAT Closed in the default model.

43. Hydroxysteroid (17-Beta) Dehydrogenase 4 (MAR01458), EC 3.10.1.1
   3alpha,7alpha,12alpha-trihydroxy-5beta-cholest-24-enoyl-CoA + H+ + NADPH + O2 => 3alpha,7alpha,12alpha-trihydroxy-5beta-24-oxocholestanoyl-CoA + H2O + NADP+  (peroxisome)
   Genes: HSD17B4

44. MAR01639, EC 1.3.3.6, 1.17.99.-
   25(S)THCA-CoA + O2 => 3alpha,7alpha,12alpha-trihydroxy-5beta-cholest-24-enoyl-CoA + H2O2  (peroxisome)
   Genes: ACOX3 or ACOX1
   Evidence: PMID 11356170, 8943006

45. MAR01635, EC 5.1.99.4
   25(R)THCA-CoA => 25(S)THCA-CoA  (mitochondria)
   Genes: AMACR
   Evidence: PMID 11864182, 11060344, 10709654, 11060344, 11060344

46. MAR01637, EC 1.3.3.6, 1.17.99.-
   25(S)THCA-CoA + O2 => 3alpha,7alpha,12alpha-trihydroxy-5beta-cholest-24-enoyl-CoA + H2O2  (mitochondria)
   Genes: ACOX3 or ACOX1
   Evidence: PMID 10709654

47. MAR01653, EC 2.3.1.176, 2.3.1.16
   3alpha,7alpha,12alpha-trihydroxy-5beta-24-oxocholestanoyl-CoA + CoA => choloyl-CoA + propanoyl-CoA  (mitochondria)
   Genes: ACAA1 or SCP2 or MYO5B
   Evidence: PMID 1121274, 11356164, 6378901

48. MAR01662, EC 3.1.2.27
   choloyl-CoA + H2O => cholate + CoA + H+  (mitochondria)
   Genes: ACOT8
   Evidence: PMID 11454857, 10944470, 10817395, 11673457

49. MAR03799, EC 3.1.2.2
   H2O + propanoyl-CoA => CoA + H+ + propanoate  (mitochondria)
   Genes: ACOT7 or ACOT2 or BAAT or ACOT4 or ACOT1 or ACOT6
   Evidence: PMID 11013297, 11013297 Closed in the default model.

50. MAR01659
   ATP [cytosol] + choloyl-CoA [cytosol] + H2O [cytosol] => ADP [cytosol] + choloyl-CoA [peroxisome] + H+ [cytosol] + Pi [cytosol]
   Genes: IDH3G or PDZD4 or ABCD1 or SLC6A8 or PNCK or DUSP9 or SSR4 or SRPK3 or BCAP31 or PLXNB3 or L1CAM
   Evidence: PMID 18619829 Closed in the default model.

51. MAR01660, EC 3.1.2.27
   choloyl-CoA + H2O => cholate + CoA + H+  (cytosol)
   Genes: ACOT8
   Evidence: PMID 10884298

52. MAR01830, EC 1.14.13.17
   cholate + H2O + NADP+ => 3alpha,12alpha-dihydroxy-5beta-cholanate + H+ + NADPH + O2  (cytosol)
   Genes: CYP7A1
   Evidence: PMID 12393855, 11344576

53. MAR01832, EC 6.2.1.7
   3alpha,12alpha-dihydroxy-5beta-cholanate + ATP + CoA <=> AMP + deoxycholoyl-CoA + PPi  (cytosol)
   Genes: SLC27A5 or SLC27A2
   Evidence: PMID 6639941

54. MAR01835, EC 2.3.1.65
   CoA + H+ + taurodeoxycholate <=> deoxycholoyl-CoA + taurine  (cytosol)
   Genes: BAAT
   Evidence: PMID 11980911, 11980911, 10884298

55. MAR10069
   deoxycholoyl-CoA + glycine => CoA + glycodeoxycholate  (cytosol) Closed in the default model.

56. MAR01834, EC 3.5.1.24
   3alpha,12alpha-dihydroxy-5beta-cholanate + glycine + H+ <=> glycodeoxycholate + H2O  (cytosol)

57. Glycodeoxycholic acid sulfotransferase (MAR12242), EC 2.8.2.14
   glycodeoxycholate + PAPS => H+ + PAP + Glycodeoxycholic acid 3-sulfate  (cytosol)
   Genes: SULT2A1
   Evidence: PMID 16949895, 19131563, 25210150

58. MAR01843, EC 2.8.2.14
   PAPS + taurolithocholate <=> H+ + PAP + sulfotaurolithocholate  (cytosol)
   Genes: SULT2A1

59. MAR01668, EC 2.3.1.65
   choloyl-CoA + taurine => CoA + taurocholate  (cytosol)
   Genes: BAAT
   Evidence: PMID 10884298, 12239217, 12543708, 15026425, 3741411, 6884990 Closed in the default model.

60. Taurocholic acid sulfotransferase (MAR12286), EC 2.8.2.14
   PAPS + taurocholate => H+ + PAP + Taurocholic acid 3-sulfate  (cytosol)
   Genes: SULT2A1
   Evidence: PMID 16949895, 19131563, 25210150

61. MAR01723, EC 2.3.1.65
   chenodeoxycholoyl-CoA + taurine => CoA + taurochenodeoxycholate  (cytosol)
   Genes: BAAT
   Evidence: PMID 12810727, 6884990 Closed in the default model.

62. Taurochenodeoxycholic acid 6alpha-hydroxylase (MAR12289), EC 1.14.13.97
   NADPH + O2 + taurochenodeoxycholate => H2O + NADP+ + Taurohyocholic acid; N-(3alpha,6alpha,7alpha-Trihydroxy-5beta-cholan-24-oyl)taurine  (cytosol)
   Genes: CYP3A4
   Evidence: PMID 10216279, 17263554 Closed in the default model.

63. Taurochenodeoxycholic acid sulfotransferase (MAR12290), EC 2.8.2.14
   PAPS + taurochenodeoxycholate => H+ + PAP + Taurochenodeoxycholic acid 3-sulfate  (cytosol)
   Genes: SULT2A1
   Evidence: PMID 16949895, 19131563, 25210150

64. MAR01841, EC 6.2.1.-, 2.3.1.65
   AMP + H+ + PPi + taurolithocholate <=> ATP + lithocholate + taurine  (cytosol)
   Genes: BAAT
   Evidence: PMID 11980911, 11980911

65. MAR01838, EC 1.14.13.97
   2 H+ + lithocholate + NADPH + O2 => H2O + hyodeoxycholate + NADP+  (cytosol)
   Genes: CYP3A4

66. UDP-Glucuronosyltransferase (UGT) cytosolic (hyodeoxycholic acid) (MAR12254), EC 2.4.1.17
   hyodeoxycholate + UDP-glucuronate => H+ + UDP + Hyodeoxycholic acid-24glucuronide, HDCA-24G  (cytosol)
   Genes: UGT2A3 or UGT2A1 or UGT1A3
   Evidence: PMID 10529008, 8244999, 21995321, 23756265

67. UDP-Glucuronosyltransferase (UGT) cytosolic (hyodeoxycholic acid) (MAR12258), EC 2.4.1.17
   hyodeoxycholate + UDP-glucuronate => H+ + UDP + Hyodeoxycholic acid-6glucuronide, HDCA-6G  (cytosol)
   Genes: UGT2A3 or UGT2B4 or UGT2B7 or UGT2A1
   Evidence: PMID 10529008, 8244999, 23756265 Closed in the default model.

68. MAR10121, EC 6.2.1.7
   ATP + CoA + hyodeoxycholate => AMP + H+ + PPi + hyodeoxycholoyl-CoA  (cytosol) Closed in the default model.

69. MAR10122
   H2O + hyodeoxycholoyl-CoA => CoA + hyodeoxycholate  (cytosol) Closed in the default model.

70. MAR10123
   taurine + hyodeoxycholoyl-CoA => CoA + H+ + tauro-hyodeoxycholic acid  (cytosol) Closed in the default model.

71. MAR10124
   glycine + hyodeoxycholoyl-CoA => CoA + H+ + glycohyodeoxycholic acid  (cytosol) Closed in the default model.

72. MAR01839, EC 1.14.13.95
   H+ + lithocholate + NADPH + O2 => 3alpha,12alpha-dihydroxy-5beta-cholanate + H2O + NADP+  (cytosol)
   Genes: CYP8B1
   Evidence: PMID 11980911 Closed in the default model.

73. 3-dehydro-deoxycholic acid formation (MAR12154), EC 1.14.13.97
   3alpha,12alpha-dihydroxy-5beta-cholanate + H+ + NADPH + O2 => 2 H2O + NADP+ + 3-dehydro-Deoxycholate  (cytosol)
   Genes: CYP3A4
   Evidence: PMID 15708356, 17263554 Closed in the default model.

74. UDP-Glucuronosyltransferase (UGT) cytosolic (deoxycholic acid) (MAR12187), EC 2.4.1.17
   3alpha,12alpha-dihydroxy-5beta-cholanate + UDP-glucuronate => UDP + Deoxycholic acid-24glucuronide, CDA-24G  (cytosol)
   Genes: UGT2B7 or UGT2A1
   Evidence: PMID 23756265, 21995321 Closed in the default model.

75. UDP-Glucuronosyltransferase (UGT) cytosolic (deoxycholic acid) (MAR12191), EC 2.4.1.17
   3alpha,12alpha-dihydroxy-5beta-cholanate + UDP-glucuronate => UDP + Deoxycholic acid-3glucuronide, CDA-3G  (cytosol)
   Genes: UGT2B7 or UGT2A1
   Evidence: PMID 23756265, 21995321 Closed in the default model.

76. Deoxycholic acid sulfotransferase (MAR12197), EC 2.8.2.14
   3alpha,12alpha-dihydroxy-5beta-cholanate + PAPS => H+ + PAP + Deoxycholic acid 3-sulfate  (cytosol)
   Genes: SULT2A1
   Evidence: PMID 16949895, 19131563, 25210150

77. MAR01844, EC 6.2.1.-, 2.3.1.65
   AMP + glycolithocholate + H+ + PPi <=> ATP + glycine + lithocholate  (cytosol)
   Genes: BAAT
   Evidence: PMID 11980911, 11980911

78. MAR01670, EC 2.3.1.65
   choloyl-CoA + glycine => CoA + glycocholate  (cytosol)
   Genes: BAAT
   Evidence: PMID 10884298, 12239217, 12543708, 15026425, 3741411, 6884990 Closed in the default model.

79. Glycocholic acid sulfotransferase (MAR12236), EC 2.8.2.14
   glycocholate + PAPS => H+ + PAP + Glycocholic acid 3-sulfate  (cytosol)
   Genes: SULT2A1
   Evidence: PMID 16949895, 19131563, 25210150

80. MAR01722, EC 2.3.1.65
   chenodeoxycholoyl-CoA + glycine => CoA + glycochenodeoxycholate  (cytosol)
   Genes: BAAT
   Evidence: PMID 12810727, 6884990 Closed in the default model.

81. Glycochenodeoxycholic acid sulfotransferase (MAR12239), EC 2.8.2.14
   glycochenodeoxycholate + PAPS => H+ + PAP + Glycochenodeoxycholic acid 3-sulfate  (cytosol)
   Genes: SULT2A1
   Evidence: PMID 16949895, 19131563, 25210150

82. Formation of Glycoursodeoxycholate (MAR10446)
   glycine + Ursodeoxycholyl Coenzyme A => CoA + glycoursodeoxycholate  (cytosol)
   Genes: BAAT
   Evidence: PMID 11344576, 6631218 Closed in the default model.

83. Transport of Bile Acid, Glycoursodeoxycholate, Active Transport (MAR10452)
   ATP [cytosol] + glycoursodeoxycholate [cytosol] + H2O [cytosol] => ADP [cytosol] + glycoursodeoxycholate [extracellular] + H+ [cytosol] + Pi [cytosol]
   Genes: ABCB11 or ABCC3 or ABCC11
   Evidence: PMID 19498215 Closed in the default model.

84. Glycoursodeoxycholic acid sulfotransferase (MAR12245), EC 2.8.2.14
   glycoursodeoxycholate + PAPS => H+ + PAP + Glycoursodeoxycholic acid 3-sulfate  (cytosol)
   Genes: SULT2A1
   Evidence: PMID 16949895, 19131563, 25210150

85. MAR10108
   glycine + hyocholoyl-CoA => CoA + H+ + glycohyocholic acid  (cytosol)
   Evidence: PMID 12810727, 6884990 Closed in the default model.

86. MAR10114
   glycine + dehydrocholoyl-CoA => CoA + H+ + glycodehydrocholic acid  (cytosol)
   Evidence: PMID 12810727, 6884990 Closed in the default model.

87. MAR10131
   glycine + ursodeoxycholoyl-CoA => CoA + glycoursodeoxycholate  (cytosol) Closed in the default model.

88. 3-dehydro-lithocholic acid formation (MAR12158), EC 1.14.13.97
   H+ + lithocholate + NADPH + O2 => 2 H2O + NADP+ + 3-dehydro-Lithocholate  (cytosol)
   Genes: CYP3A4
   Evidence: PMID 15708356, 17263554 Closed in the default model.

89. UDP-Glucuronosyltransferase (UGT) cytosolic (lithocholic acid) (MAR12272), EC 2.4.1.17
   lithocholate + UDP-glucuronate => UDP + Lithocholic acid-24glucuronide, CDCA-24G  (cytosol)
   Genes: UGT2A3 or UGT2B7 or UGT2A1 or UGT1A3
   Evidence: PMID 17058234, 23756265, 25210150 Closed in the default model.

90. UDP-Glucuronosyltransferase (UGT) cytosolic (lithocholic acid) (MAR12276), EC 2.4.1.17
   lithocholate + UDP-glucuronate => UDP + Lithocholic acid-3glucuronide, CDCA-3G  (cytosol)
   Genes: UGT2A3 or UGT2B7 or UGT2A1
   Evidence: PMID 17058234, 23756265, 25210150, 16749861, 10529008, 21995321 Closed in the default model.

91. Lithocholic acid sulfotransferase (MAR12282), EC 2.8.2.14
   lithocholate + PAPS => H+ + PAP + Lithocholic acid 3-sulfate  (cytosol)
   Genes: SULT2A1
   Evidence: PMID 16949895, 19131563, 25210150

92. Formation of Tauroursodeoxycholate (MAR10445)
   taurine + Ursodeoxycholyl Coenzyme A => CoA + tauroursodeoxycholate  (cytosol)
   Genes: BAAT
   Evidence: PMID 11344576, 6631218 Closed in the default model.

93. Transport of Bile Acid, Tauroursodeoxycholate, Active Transport (MAR10451)
   ATP [cytosol] + H2O [cytosol] + tauroursodeoxycholate [cytosol] => ADP [cytosol] + H+ [cytosol] + Pi [cytosol] + tauroursodeoxycholate [extracellular]
   Genes: ABCB11 or ABCC3 or ABCC11
   Evidence: PMID 19498215 Closed in the default model.

94. Tauroursodeoxycholic acid sulfotransferase (MAR12299), EC 2.8.2.14
   PAPS + tauroursodeoxycholate => H+ + PAP + Tauroursodeoxycholic acid 3-sulfate  (cytosol)
   Genes: SULT2A1
   Evidence: PMID 16949895, 19131563, 25210150

95. MAR10099
   taurine + omega-muricholoyl-CoA => CoA + H+ + tauro-omega-muricholic acid  (cytosol)
   Evidence: PMID 12810727, 6884990 Closed in the default model.

96. MAR10107
   taurine + hyocholoyl-CoA => CoA + H+ + taurohyocholic acid  (cytosol)
   Evidence: PMID 12810727, 6884990 Closed in the default model.

97. MAR10113
   taurine + dehydrocholoyl-CoA => CoA + H+ + taurodehydrocholic acid  (cytosol)
   Evidence: PMID 12810727, 6884990 Closed in the default model.

98. MAR10130
   taurine + ursodeoxycholoyl-CoA => CoA + tauroursodeoxycholate  (cytosol) Closed in the default model.

99. 3-dehydrocholic acid formation (MAR12145), EC 1.14.13.97
   cholate + H+ + NADPH + O2 => 2 H2O + NADP+ + 3-Dehydrocholic acid; 3oxo-7alpha,12alpha-Dihydroxy-5beta-cholan-24-oic acid  (cytosol)
   Genes: CYP3A4
   Evidence: PMID 15708356, 17263554 Closed in the default model.

100. UDP-Glucuronosyltransferase (UGT) cytosolic (cholic acid) (MAR12167), EC 2.4.1.17
   cholate + UDP-glucuronate => UDP + Cholic acid-24glucuronide, CA-24G  (cytosol)
   Genes: UGT2A1
   Evidence: PMID 10529008, 8244999, 21995321, 23756265 Closed in the default model.

101. Cholic acid sulfotransferase (MAR12173), EC 2.8.2.14
   cholate + PAPS => H+ + PAP + Cholic acid 3-sulfate  (cytosol)
   Genes: SULT2A1
   Evidence: PMID 16949895, 19131563, 25210150

102. MAR01673, EC 1.3.1.3, 1.3.99.6
   7alpha-hydroxycholest-4-en-3-one + H+ + NADPH => 7alpha-hydroxy-5beta-cholestan-3-one + NADP+  (cytosol)
   Genes: AKR1D1
   Evidence: PMID 7508385

103. MAR01676, EC 1.1.1.213, 1.1.1.50
   7alpha-hydroxy-5beta-cholestan-3-one + H+ + NADPH => 5beta-cholestane-3alpha,7alpha-diol + NADP+  (cytosol)
   Genes: AKR1C2 or AKR1C1 or AKR1C3 or AKR1C4
   Evidence: PMID 1554355, 1591235, 3459552 Closed in the default model.

104. MAR01681, EC 1.14.13.15
   5beta-cholestane-3alpha,7alpha-diol + H+ + NADPH + O2 => 5beta-cholestane-3alpha,7alpha,26-triol + H2O + NADP+  (cytosol)
   Genes: CYP27A1
   Evidence: PMID 1708392, 2019602, 9660774

105. RE1826C (MAR02935), EC 1.1.1.1
   5beta-cholestane-3alpha,7alpha-diol + H+ + NADPH + O2 => H2O + NADP+ + 5beta-cholestane-3alpha,7alpha,27-triol  (cytosol)
   Evidence: PMID 11454857 Closed in the default model.

106. RE1804C (MAR02883), EC 1.5.3.11
   NAD+ + 5beta-cholestane-3alpha,7alpha,27-triol => 3alpha,7alpha-dihydroxy-5beta-cholestan-26-al + H+ + NADH  (cytosol)
   Evidence: PMID 9660774 Closed in the default model.

107. MAR01684, EC 1.1.1.1
   3alpha,7alpha-dihydroxy-5beta-cholestan-26-al + H+ + NADH => 5beta-cholestane-3alpha,7alpha,26-triol + NAD+  (cytosol)
   Genes: ADHFE1 or ADH6 or ADH1A or ADH7 or ADH1B or ADH5 or ADH4 or ADH1C
   Evidence: PMID 5487878, 6338006, 6379302 Closed in the default model.

108. MAR01692, EC 1.2.1.3
   3alpha,7alpha-dihydroxy-5beta-cholestan-26-al + H2O + NAD+ => 3alpha,7alpha-dihydroxy-5beta-cholestanate + 2 H+ + NADH  (cytosol)
   Genes: ALDH3A2 or ALDH2 or ALDH1B1 or ALDH9A1 or ALDH7A1
   Evidence: PMID 11182138, 8155713, 9538213 Closed in the default model.

109. MAR01697, EC 6.2.1.28, 6.2.1.7
   3alpha,7alpha-dihydroxy-5beta-cholestanate + ATP + CoA => 25(R)DHCA-CoA + AMP + PPi  (cytosol)
   Genes: SLC27A5 or SLC27A2
   Evidence: PMID 10479480, 10749848, 11980911

110. Propionyl Coenzyme A C2-Trimethyltridecanoyltransferase (MAR02941), EC 2.3.1.154
   25(R)DHCA-CoA + CoA + O2 => chenodeoxycholoyl-CoA + H2O + propanoyl-CoA  (cytosol)
   Evidence: PMID 10706581 Closed in the default model.

111. MAR01718, EC 3.1.2.2
   chenodeoxycholoyl-CoA + H2O => chenodiol + CoA + H+  (cytosol)
   Genes: ACOT7 or ACOT2 or BAAT or ACOT4 or ACOT1 or ACOT6
   Evidence: PMID 11673457, 11454857, 10944470, 10817395 Closed in the default model.

112. MAR01726, EC 6.2.1.7
   AMP + chenodeoxycholoyl-CoA + PPi <=> ATP + chenodiol + CoA  (cytosol)
   Genes: SLC27A5 or SLC27A2
   Evidence: PMID 10749848, 10884298, 15026425, 438652, 6173037

113. MAR01729, EC 2.8.2.14
   chenodiol + PAPS => H+ + PAP + sulfochenodeoxycholate  (cytosol)
   Genes: SULT2A1

114. MAR01730, EC 3.1.6.2
   H2O + sulfochenodeoxycholate => chenodiol + H+ + sulfate  (cytosol)
   Genes: STS
   Evidence: PMID 1606923, 10049998 Closed in the default model.

115. RE1807C (MAR02889), EC 5.3.3.8
   3alpha,7alpha-dihydroxy-5beta-cholestan-26-al + H2O + NADP+ => 3alpha,7alpha-dihydroxy-5beta-cholestanate + 2 H+ + NADPH  (cytosol)
   Evidence: PMID 9660774 Closed in the default model.